Cardiolipin Biosynthesis CL(10:0/i-13:0/a-15:0/17:0) (SMP0603459)

Organism: Rattus norvegicus
Category: Metabolite Pathway / Metabolic
Propagated by homology from SMP0180808

Summary
Cardiolipin (CL) is an important component of the inner mitochondrial membrane where it constitutes about 20% of the total lipid composition. It is essential for the optimal function of numerous enzymes that are involved in mitochondrial energy metabolism (Wikipedia). Cardiolipin biosynthesis occurs mainly in the mitochondria, but there also exists an alternative synthesis route for CDP-diacylglycerol that takes place in the endoplasmic reticulum. This second route may supplement this pathway. All membrane-localized enzymes are coloured dark green in the image. First, dihydroxyacetone phosphate (or glycerone phosphate) from glycolysis is used by the cytosolic enzyme glycerol-3-phosphate dehydrogenase [NAD(+)] to synthesize sn-glycerol 3-phosphate. Second, the mitochondrial outer membrane enzyme glycerol-3-phosphate acyltransferase esterifies an acyl-group to the sn-1 position of sn-glycerol 3-phosphate to form 1-acyl-sn-glycerol 3-phosphate (lysophosphatidic acid or LPA). Third, the enzyme 1-acyl-sn-glycerol-3-phosphate acyltransferase converts LPA into phosphatidic acid (PA or 1,2-diacyl-sn-glycerol 3-phosphate) by esterifying an acyl-group to the sn-2 position of the glycerol backbone. PA is then transferred to the inner mitochondrial membrane to continue cardiolipin synthesis. Fourth, magnesium-dependent phosphatidate cytidylyltransferase catalyzes the conversion of PA into CDP-diacylglycerol. Fifth, CDP-diacylglycerol--glycerol-3-phosphate 3-phosphatidyltransferase synthesizes phosphatidylglycerophosphate (PGP). Sixth, phosphatidylglycerophosphatase and protein-tyrosine phosphatase dephosphorylates PGP to form phosphatidylglycerol (PG). Last, cardiolipin synthase catalyzes the synthesis of cardiolipin by transferring a phosphatidyl group from a second CDP-diacylglycerol to PG. It requires a divalent metal cation cofactor.

References
PMID 15057822, PMID 22673903, PMID 15489334, PMID 15632090